One subsystem of AGORA2 Lactobacillus crispatus MV 3A US, a genome-scale metabolic model of Lactobacillus crispatus MV 3A US, version 2.01: 12 reactions and 22 genes.
Reactions are grouped by the subsystem they have in other AGORA2 strains.

1. cystathionine b-lyase, EC 4.4.1.8
   L-cystathionine + H2O → L-homocysteine + Ammonium + Pyruvate  (cytoplasm)
   Genes: 575597.3.197_12.peg
   MetaNetX MNXR93712

2. Adenosylhomocysteinase, EC 3.3.1.1
   S-Adenosyl-L-homocysteine + H2O ⇌ Adenosine + L-homocysteine  (cytoplasm)
   Genes: WP_005719664.1
   MetaNetX MNXR578

3. homocysteine S-methyltransferase, EC 2.1.1.10
   S-Adenosyl-L-methionine + L-homocysteine → S-Adenosyl-L-homocysteine + H+ + L-methionine  (cytoplasm)
   Genes: 575597.3.803.peg or 575597.3.813.peg
   MetaNetX MNXR2929

4. Methyltransferase, EC 2.1.1.-
   5 Methyltetrahydropteroyltri L glutamate + S-Adenosyl-L-homocysteine + H+ ⇌ S-Adenosyl-L-methionine + Tetrahydropteroyltri L glutamate  (cytoplasm)
   Genes: WP_005718153.1
   MetaNetX MNXR29256

5. S-adenosylhomocysteine nucleosidase reversible, EC 3.2.2.9
   S-Adenosyl-L-homocysteine + H2O ⇌ Adenine + S-Ribosyl-L-homocysteine  (cytoplasm)
   Genes: HMPREF0508_RS00870 and HMPREF0508_RS00870
   MetaNetX MNXR579

6. S-ribosylhomocysteine cleavage enzyme, EC 4.4.1.21
   S-Ribosyl-L-homocysteine → 4,5-dihydroxy-2,3-pentanedione + L-homocysteine  (cytoplasm)
   Genes: HMPREF0508_RS08775
   MetaNetX MNXR4623

7. Homocysteine Methyltransferase, EC 2.1.1.10
   L-homocysteine + S-Methyl-L-methionine → H+ + 2 L-methionine  (cytoplasm)
   Genes: HMPREF0508_RS03485 or mmuM [WP_005719570.1] or HMPREF0508_RS03535
   MetaNetX MNXR2930

8. Methionine Adenosyltransferase, EC 2.5.1.6
   ATP + H2O + L-methionine → S-Adenosyl-L-methionine + phosphate + Diphosphate  (cytoplasm)
   Genes: HMPREF0508_RS11470
   Rhea 21083; KEGG R00177; MetaNetX MNXR101407

9. L-methionine-S-oxide reductase, reversible, EC 1.8.4.13, 1.8.4.14
   L-Methionine Sulfoxide + Reduced thioredoxin ⇌ H2O + L-methionine + Oxidized thioredoxin  (cytoplasm)
   Genes: HMPREF0508_RS05290
   MetaNetX MNXR83306

10. 3-Mercaptolactate:NAD+ Oxidoreductase, EC 1.1.1.27
   3-Mercaptolactate + NAD+ ⇌ H+ + 3-mercaptopyruvate + NADH  (cytoplasm)
   Genes: E6A57_RS04900 [WP_005720302.1] or HMPREF0508_RS01560 or WP_005721100.1 or HMPREF0508_RS07755 or HMPREF0508_RS08475 or WP_005719855.1
   MetaNetX MNXR69411

11. Serine acetyltransferase (EC 2.3.1.30)
   Acetyl-CoA + L-serine → O-Acetyl-L-serine + CoA  (cytoplasm)
   Genes: 575597.3.1274_2.peg or 575597.3.306_3.peg
   MetaNetX MNXR4808

12. L-Serine Ammonia-Lyase Ec:4.3.1.17
   L-serine → Ammonium + Pyruvate  (cytoplasm)
   Genes: HMPREF0508_RS05105 and HMPREF0508_RS05100
   MetaNetX MNXR84190

Subsystem: Methionine and cysteine metabolism